One subsystem of AGORA2 Enterococcus faecalis B1678, a genome-scale metabolic model of Enterococcus faecalis B1678, version 2.01: 11 reactions and 12 genes.

reaction | equation | compartment | EC | gene rule | PMID
acyl-carrier protein synthase | apoprotein + CoA => acyl carrier protein + H+ + adenosine 3,5-bismonophosphate(4-) | cytosol | 2.7.8.7 | Enterococcus_faecalis_B1678__.RAST.CDS.1438 | -
3-methyl-2-oxobutanoate hydroxymethyltransferase | 3-methyl-2-oxobutanoate + H2O + 5,10-Methylenetetrahydrofolate => 2-Dehydropantoate + 5,6,7,8-Tetrahydrofolate | cytosol | 2.1.2.11 | 1157348.3.1781.peg | -
2-dehydropantoate 2-reductase | 2-Dehydropantoate + H+ + NADPH => NADP+ + (R)-Pantoate | cytosol | 1.1.1.169 | 1157348.3.1586.peg or 1157348.3.2280.peg or 1157348.3.493.peg | -
pantothenate synthase | beta-alanine + ATP + (R)-Pantoate => AMP + H+ + (R)-Pantothenate + Diphosphate | cytosol | 6.3.2.1 | 1157348.3.1780.peg | -
Pantothenate Kinase | ATP + (R)-Pantothenate => D-4-Phosphopantothenate + ADP + H+ | cytosol | 2.7.1.33 | 1157348.3.165_7.peg | -
Phosphopantothenate-Cysteine Ligase | D-4-Phosphopantothenate + ATP + L-cysteine => N-((R)-4-Phosphopantothenoyl)-L-cysteine + AMP + H+ + Diphosphate | cytosol | 6.3.2.-, 6.3.2.5 | Enterococcus_faecalis_B1678__.RAST.CDS.3088 | -
Phosphopantothenoylcysteine Decarboxylase | N-((R)-4-Phosphopantothenoyl)-L-cysteine + H+ => CO2 + Pantetheine 4-phosphate | cytosol | 4.1.1.36 | 1157348.3.2443.peg | -
Phosphopantetheine Adenylyltransferase (Ec 2.7.7.3) | ATP + H+ + Pantetheine 4-phosphate => Dephospho-CoA + Diphosphate | cytosol | - | 1157348.3.2286_15.peg | -
Dephospho Coenzyme A Kinase | ATP + Dephospho-CoA => ADP + CoA + H+ | cytosol | 2.7.1.24 | 1157348.3.848_12.peg | -
ATP:Pantothenate 4-Phosphotransferase | ATP + pantetheine <=> ADP + H+ + Pantetheine 4-phosphate | cytosol | 2.7.1.33 | 1157348.3.165_7.peg | -
(R)-4-Phosphopantothenate:L-Cysteine Ligase Ec:6.3.2.5 | D-4-Phosphopantothenate + CTP + L-cysteine => N-((R)-4-Phosphopantothenoyl)-L-cysteine + CMP + H+ + Diphosphate | cytosol | 6.3.2.5 | 1157348.3.2442.peg | -

Subsystem: CoA synthesis